Lactobacillus murinus DSM 20452 = NBRC 14221 (Tjmoutinho/Lactobacillus): One carbon pool by folate
Organism: Ligilactobacillus murinus DSM 20452 = NBRC 14221
10 reactions and 6 genes.
The model file names no subsystems; reactions are grouped by the subsystem or pathway that their identifiers have in BiGG, VMH, KEGG or MetaCyc, so a group may be only a fragment of its pathway.

1. 5,10-methylenetetrahydrofolate:NADP+ oxidoreductase, EC 1.5.1.5
   NADP + 5-10-Methylenetetrahydrofolate <-> NADPH + 5-10-Methenyltetrahydrofolate  (cytosol)
   Genes: 1423772_._3_._peg_._2021 and 1423772_._3_._peg_._2021

2. 5,10-Methenyltetrahydrofolate 5-hydrolase(decyclizing), EC 3.5.4.9
   H2O + 5-10-Methenyltetrahydrofolate <-> H+ + 10-Formyltetrahydrofolate  (cytosol)
   Genes: 1423772_._3_._peg_._1866 or (1423772_._3_._peg_._2021 and 1423772_._3_._peg_._2021)

3. Formate:tetrahydrofolate ligase (ADP-forming), EC 6.3.4.3
   ATP + Formate + Tetrahydrofolate <-> ADP + Phosphate + 10-Formyltetrahydrofolate  (cytosol)
   Genes: 1423772_._3_._peg_._1866

4. rxn03005, EC 2.1.2.2
   2 H+ + Tetrahydrofolate + N-Formyl-GAR <-> H2O + 5-10-Methenyltetrahydrofolate + GAR  (cytosol)
   Genes: 1423772_._3_._peg_._1333

5. S-Aminomethyldihydrolipoylprotein:(6S)-tetrahydrofolate aminomethyltransferase (ammonia-forming), EC 2.1.2.10
   H2O + 5-10-Methenyltetrahydrofolate <-> H+ + 5-Formyltetrahydrofolate  (cytosol)
   Genes: 1423772_._3_._peg_._1333

6. 5-Formyltetrahydrofolate:L-glutamate N-formiminotransferase, EC 2.1.2.5
   L-Glutamate + 5-Formyltetrahydrofolate <-> H+ + Tetrahydrofolate + N-Formyl-L-glutamate  (cytosol)
   Genes: 1423772_._3_._peg_._983

7. 5,6,7,8-Tetrahydrofolate:NADP+ oxidoreductase, EC 1.5.1.3
   NADP + Tetrahydrofolate <-> NADPH + H+ + Dihydrofolate  (cytosol)
   Genes: 1423772_._3_._peg_._1441

8. Dihydrofolate:NADP+ oxidoreductase, EC 1.5.1.3
   NADP + Dihydrofolate <-> NADPH + H+ + Folate  (cytosol)
   Genes: 1423772_._3_._peg_._1441

9. 5-Formyltetrahydrofolate cyclo-ligase (ADP-forming), EC 6.3.3.2
   ATP + 5-Formyltetrahydrofolate -> ADP + Phosphate + 5-10-Methenyltetrahydrofolate  (cytosol)
   Genes: 1423772_._3_._peg_._2169

10. 5-methyltetrahydrofolate:NADP+ oxidoreductase, EC 1.5.1.20
   NADPH + H+ + 5-10-Methylenetetrahydrofolate -> NADP + 5-Methyltetrahydrofolate  (cytosol)